Lysine degradation in Ruminococcus sp. CAG:563 (metagenomic species pangenome msp_0708)
Subsystem of Gut microbiome atlas model msp_0708, a genome-scale metabolic model of Ruminococcus sp. CAG:563 (metagenomic species pangenome msp_0708). It holds 6 reactions.
The model file names no subsystems; reactions are grouped by the subsystem or pathway that their identifiers have in BiGG, VMH, KEGG or MetaCyc, so a group may be only a fragment of its pathway.

reaction | equation | compartment | EC | gene rule | PMID
rxn00322: L-Lysine carboxy-lyase | L-Lysine + H+ -> CO2 + Cadaverine | cytosol | 4.1.1.18 | - | -
rxn02350: 4-Trimethylammoniobutanal:NAD+ 1-oxidoreductase | H2O + NAD + 4-Trimethylammoniobutanal -> NADH + 2 H+ + gamma-butyrobetaine | cytosol | 1.2.1.3, 1.2.1.47 | - | -
rxn02351: 5,10-Methylenetetrahydrofolate:glycine hydroxymethyltransferase | Glycine + 4-Trimethylammoniobutanal <-> 3-Hydroxy-N6,N6,N6-trimethyl-L-lysine | cytosol | 2.1.2.1, 4.1.2.- | - | -
rxn06515 | S-Adenosyl-L-methionine + Protein lysine -> S-Adenosyl-homocysteine + H+ + Protein N6-methyl-L-lysine | cytosol | 2.1.1.43, 2.1.1.59, 2.1.1.60 | - | -
rxn06805: S-Adenosyl-L-methionine:cytochrome-c-L-lysine N6-methyltransferase | S-Adenosyl-homocysteine + Protein N6,N6,N6-trimethyl-L-lysine -> S-Adenosyl-L-methionine + Protein N6,N6-dimethyl-L-lysine | cytosol | 2.1.1.43, 2.1.1.59, 2.1.1.60 | - | -
rxn06804: S-Adenosyl-L-methionine:cytochrome-c-L-lysine N6-methyltransferase | S-Adenosyl-L-methionine + Protein N6-methyl-L-lysine -> S-Adenosyl-homocysteine + H+ + Protein N6,N6-dimethyl-L-lysine | cytosol | 2.1.1.43, 2.1.1.59, 2.1.1.60 | - | -